One subsystem of Path2Models BMID000000141848, a genome-scale metabolic model of Jannaschia sp. (strain CCS1): 3 reactions and 5 genes.
The model assigns no subsystems; reactions are grouped by the KEGG pathway of their KEGG reaction, so a group may be only a fragment of its pathway. Arrows are two-way because the pipeline did not curate directions.

1. L-Valine:2-oxoglutarate aminotransferase, EC 2.6.1.42, 2.6.1.6
   3-methyl-2-oxobutanoate + L-glutamate <-> L-valine zwitterion + 2-oxoglutarate  (intracellular)
   Genes: Jann_0094 or Jann_0868 or Jann_1122 or Jann_2852 or MetaCyc_GI1R_94_MONOMER

2. L-Isoleucine:2-oxoglutarate aminotransferase, EC 2.6.1.42, 2.6.1.67
   2-oxoglutarate + L-isoleucine zwitterion <-> (S)-3-methyl-2-oxovalerate + L-glutamate  (intracellular)
   Genes: Jann_0094 or Jann_0868 or Jann_1122 or Jann_2852 or MetaCyc_GI1R_94_MONOMER

3. L-Leucine:2-oxoglutarate aminotransferase, EC 2.6.1.42, 2.6.1.6, 2.6.1.67
   4-methyl-2-oxopentanoate + L-glutamate <-> L-leucine zwitterion + 2-oxoglutarate  (intracellular)
   Genes: Jann_0094 or Jann_0868 or Jann_1122 or Jann_2852 or MetaCyc_GI1R_94_MONOMER

Subsystem: Glucosinolate biosynthesis